Organism: Rattus norvegicus
Category: Metabolic

## Description
A triglyceride (TG, triacylglycerol, TAG, or triacylglyceride) is an ester derived from glycerol and three fatty acids. Triglycerides are the main constituents of body fat in humans and other animals, as well as vegetable fat. They are also present in the blood to enable the bidirectional transference of adipose fat and blood glucose from the liver, and are a major component of human skin oils (Wikipedia). De novo biosynthesis of triglycerides is also known as the phosphatidic acid pathway, and it is mainly associated with the liver and adipose tissue. All membrane-localized enzymes are coloured dark green in the image. First, dihydroxyacetone phosphate (or glycerone phosphate) from glycolysis is used by the cytosolic enzyme glycerol-3-phosphate dehydrogenase [NAD(+)] to synthesize sn-glycerol 3-phosphate. Second, the mitochondrial outer membrane enzyme glycerol-3-phosphate acyltransferase esterifies an acyl-group to the sn-1 position of sn-glycerol 3-phosphate to form 1-acyl-sn-glycerol 3-phosphate (lysophosphatidic acid or LPA). The next three steps are localized to the endoplasmic reticulum membrane. The enzyme 1-acyl-sn-glycerol-3-phosphate acyltransferase converts LPA into phosphatidic acid (1,2-diacyl-sn-glycerol 3-phosphate) by esterifying an acyl-group to the sn-2 position of the glycerol backbone. Next, magnesium-dependent phosphatidate phosphatase catalyzes the conversion of phosphatidic acid into diacylglycerol. Last, the enzyme diacylglycerol O-acyltransferase synthesizes triacylglycerol from diacylglycerol and a fatty acyl-CoA.

## Steps
1. NADH + Dihydroxyacetone phosphate + Hydrogen Ion => NAD + Glycerol 3-phosphate; catalyst: Glycerol-3-phosphate dehydrogenase [NAD(+)], cytoplasmic (Gpd1l)
2. Anteisopentacosanoyl-CoA + Glycerol 3-phosphate => Coenzyme A + LPA(a-25:0/0:0); catalyst: Glycerol-3-phosphate acyltransferase 2, mitochondrial (Gpat2)
3. Transport: LPA(a-25:0/0:0) [Mitochondrial Outer Membrane] => LPA(a-25:0/0:0) [Endoplasmic Reticulum Membrane]
4. LPA(a-25:0/0:0) + Tetradecanoyl-CoA => Coenzyme A + PA(a-25:0/14:0); catalyst: 1-acylglycerol-3-phosphate O-acyltransferase 1
5. Water + PA(a-25:0/14:0) => DG(a-25:0/14:0/0:0) + Phosphate; catalyst: Lipin 2
6. Isodocosanoyl-CoA + DG(a-25:0/14:0/0:0) => Coenzyme A + TG(a-25:0/14:0/i-22:0); catalyst: Diacylglycerol O-acyltransferase (Dgat1)

## Linked pathways
Glycolysis via Dihydroxyacetone phosphate

## Proteins
Glycerol-3-phosphate dehydrogenase [NAD(+)] (Gpd1l, D3ZAP9); Glycerol-3-phosphate acyltransferase 2, mitochondrial (Gpat2, D3ZI76); 1-acylglycerol-3-phosphate O-acyltransferase 1; Lipin 2; Diacylglycerol O-acyltransferase 1 (Dgat1, Q9ERM3)

## Metabolites
Anteisopentacosanoyl-CoA; Coenzyme A; DG(a-25:0/14:0/0:0); Dihydroxyacetone phosphate; Glycerol 3-phosphate; Hydrogen Ion; Isodocosanoyl-CoA; LPA(a-25:0/0:0); NAD; NADH; PA(a-25:0/14:0); Phosphate; TG(a-25:0/14:0/i-22:0); Tetradecanoyl-CoA; Water

Pathway: De Novo Triacylglycerol Biosynthesis TG(a-25:0/14:0/i-22:0) (SMP0107021, PW108062)